One subsystem of AGORA2 Helicobacter pylori NQ4044, a genome-scale metabolic model of Helicobacter pylori NQ4044, version 2.01: 31 reactions and 20 genes.
Reactions are grouped by the subsystem they have in other AGORA2 strains.

1. 3-deoxy-D-manno-octulosonic-acid 8-phosphate synthease, reversible, EC 2.5.1.55
   D-Arabinose 5-phosphate + H2O + Phosphoenolpyruvate <=> 3-Deoxy-D-manno-octulosonate 8-phosphate + phosphate  (cytoplasm)
   Genes: AYS04_RS00390

2. 3-deoxy-manno-octulosonate-8-phosphatase, EC 3.1.3.45
   H2O + 3-Deoxy-D-manno-octulosonate 8-phosphate => 3-Deoxy-D-manno-2-octulosonate + phosphate  (cytoplasm)
   Genes: WP_000593775.1 or AYS04_RS00285

3. 3-deoxy-manno-octulosonate cytidylyltransferase, EC 2.7.7.38
   CTP + 3-Deoxy-D-manno-2-octulosonate => CMP-3-deoxy-D-manno-octulosonate + Diphosphate  (cytoplasm)
   Genes: AYS04_RS01670 or AYS04_RS01600 or WP_000656895.1

4. 3-deoxy-D-manno-octulosonic acid transferase, EC 2.4.99.13
   CMP-3-deoxy-D-manno-octulosonate + KDO-lipid IV(A) <=> CMP + H+ + KDO(2)-lipid IV(A)  (cytoplasm)

5. Endotoxin Synthesis (lauroyl transferase), EC 2.3.1.-
   Dodecanoyl-ACP (n-C12:0ACP) + KDO(2)-lipid IV(A) => acyl carrier protein + KDO(2)-lipid IV(A) with laurate  (cytoplasm)
   Genes: AYS04_RS01920

6. Endotoxin Synthesis (myristoyl transferase), EC 2.3.1.-
   KDO(2)-lipid IV(A) with laurate + Myristoyl-ACP (n-C14:0ACP) => acyl carrier protein + KDO(2)-lipid (A)  (cytoplasm)

7. heptosyltransferase I (LPS core synthesis), EC 2.4.1.-
   ADP-L-glycero-D-manno-heptose + KDO(2)-lipid (A) => ADP + H+ + heptosyl-kdo2-lipidA  (cytoplasm)
   Genes: AYS04_RS01915 or WP_000684593.1

8. heptosyltransferase II (LPS core synthesis), EC 2.4.1.-
   ADP-L-glycero-D-manno-heptose + heptosyl-kdo2-lipidA => ADP + H+ + heptosyl-heptosyl-kdo2-lipidA  (cytoplasm)
   Genes: AYS04_RS06600 or AYS04_RS07120

9. LPS heptose kinase I (LPS core synthesis), EC 2.7.1.166
   ATP + heptosyl-heptosyl-kdo2-lipidA => ADP + H+ + phospho-heptosyl-heptosyl-kdo2-lipidA  (cytoplasm)

10. heptosyltransferase III (LPS core synthesis), EC 2.4.1.-
   ADP-L-glycero-D-manno-heptose + phospho-heptosyl-heptosyl-kdo2-lipidA => ADP + H+ + heptosyl-phospho-heptosyl-heptosyl-kdo2-lipidA  (cytoplasm)

11. LPS heptose kinase II (LPS core synthesis), EC 2.7.1.167
   ATP + heptosyl-phospho-heptosyl-heptosyl-kdo2-lipidA => ADP + H+ + phospho-heptosyl-phospho-heptosyl-heptosyl-kdo2-lipidA  (cytoplasm)

12. 3-deoxy-D-manno-octulosonic acid transferase III (LPS core biosynthesis), EC 2.4.99.12
   CMP-3-deoxy-D-manno-octulosonate + phospho-heptosyl-phospho-heptosyl-heptosyl-kdo2-lipidA => CMP + H+ + kdo-phospho-heptosyl-phospho-heptosyl-heptosyl-kdo2-lipidA  (cytoplasm)

13. rhamnosyltransferase I (LPS core biosynthesis), EC 2.4.1.-
   dTDP-L-rhamnose + kdo-phospho-heptosyl-phospho-heptosyl-heptosyl-kdo2-lipidA => dTDP + H+ + inner core oligosaccharide lipid A (E coli)  (cytoplasm)

14. glucosyltransferase I (LPS core synthesis), EC 2.4.1.-
   inner core oligosaccharide lipid A (E coli) + UDPglucose => glucosyl-inner core oligosaccharide lipid A + H+ + UDP  (cytoplasm)

15. galactosyltransferase I (LPS core synthesis), EC 2.4.1.-
   glucosyl-inner core oligosaccharide lipid A + UDPglucose => galactosyl-glucosyl-inner core oligosaccharide lipid A + H+ + UDP  (cytoplasm)

16. glucosyltransferase II (LPS core synthesis), EC 2.4.1.-
   galactosyl-glucosyl-inner core oligosaccharide lipid A + UDPglucose => glucosyl-galactosyl-glucosyl-inner core oligosaccharide lipid A + H+ + UDP  (cytoplasm)

17. glucosyltransferase III (LPS core synthesis), EC 2.4.1.-
   glucosyl-galactosyl-glucosyl-inner core oligosaccharide lipid A + UDPglucose => glucosyl-glucosyl-galactosyl-glucosyl-inner core oligosaccharide lipid A + H+ + UDP  (cytoplasm)

18. heptosyltransferase IV (LPS core synthesis), EC 2.4.1.56
   ADP-L-glycero-D-manno-heptose + glucosyl-glucosyl-galactosyl-glucosyl-inner core oligosaccharide lipid A => ADP + core oligosaccharide lipid A + H+  (cytoplasm)

19. 3-deoxy-D-manno-octulosonic acid transferase, EC 2.4.99.12
   CMP-3-deoxy-D-manno-octulosonate + 2,3,23-Tetrakis(beta-hydroxymyristoyl)-D-glucosaminyl-1,6-beta-D-glucosamine 1,4-bisphosphate => CMP + H+ + KDO-lipid IV(A)  (cytoplasm)

20. 3-Deoxy-D-manno-octulosonate synthase, EC 4.1.2.23
   D-Arabinose + Pyruvate => 3-Deoxy-D-manno-2-octulosonate  (cytoplasm)

21. sedoheptulose 7-phosphate isomerase (reversible), EC 5.3.1.-
   Sedoheptulose 7-phosphate <=> D-Glycero-D-manno-heptose 7-phosphate  (cytoplasm)

22. D-glycero-D-manno-heptose 7-phosphate kinase, EC 2.7.1.167, 2.7.7.70
   ATP + D-Glycero-D-manno-heptose 7-phosphate => ADP + D-Glycero-D-manno-heptose 1,7-bisphosphate + H+  (cytoplasm)

23. D-glycero-D-manno-heptose 1,7-bisphosphate phosphatase, EC 3.1.3.82, 3.1.3.83
   D-Glycero-D-manno-heptose 1,7-bisphosphate + H2O => D-Glycero-D-manno-heptose 1-phosphate + phosphate  (cytoplasm)
   Genes: AYS04_RS05440

24. D-glycero-D-manno-hepose 1-phosphate adenyltransferase, EC 2.7.1.167, 2.7.7.70
   ATP + D-Glycero-D-manno-heptose 1-phosphate + H+ => ADP-D-glycero-D-manno-heptose + Diphosphate  (cytoplasm)

25. ADP-D-glycero-D-manno-heptose epimerase, EC 5.1.3.20
   ADP-D-glycero-D-manno-heptose => ADP-L-glycero-D-manno-heptose  (cytoplasm)
   Genes: AYS04_RS05435

26. dTDP-4-dehydrorhamnose reductase, reversible, EC 1.1.1.133
   dTDP-4-dehydro-6-deoxy-L-mannose(2-) + H+ + NADPH <=> dTDP-L-rhamnose + NADP+  (cytoplasm)

27. UDP-3-O-acetylglucosamine deacetylase, EC 3.5.1.108
   H2O + UDP-3-O-(3-hydroxytetradecanoyl)-N-acetylglucosamine => Acetate + UDP-3-O-(3-hydroxytetradecanoyl)-D-glucosamine  (cytoplasm)
   Genes: WP_000815175.1 or AYS04_RS02490

28. UDP-3-O-(3-hydroxymyristoyl)glucosamine acyltransferase, EC 2.3.1.191
   (R)-3-Hydroxytetradecanoyl-[acyl-carrier protein] + UDP-3-O-(3-hydroxytetradecanoyl)-D-glucosamine => acyl carrier protein + H+ + UDP-2,3-bis(3-hydroxytetradecanoyl)glucosamine  (cytoplasm)
   Genes: AYS04_RS01365

29. Lipid A disaccaride synthase, EC 2.4.1.182
   2,3-Bis(3-hydroxytetradecanoyl)-beta-D-glucosaminyl 1-phosphate + UDP-2,3-bis(3-hydroxytetradecanoyl)glucosamine => H+ + Lipid A Disaccharide + UDP  (cytoplasm)
   Genes: WP_001142192.1 or AYS04_RS05475

30. Tetraacyldisaccharide 4kinase, EC 2.7.1.130
   ATP + Lipid A Disaccharide => ADP + H+ + 2,3,23-Tetrakis(beta-hydroxymyristoyl)-D-glucosaminyl-1,6-beta-D-glucosamine 1,4-bisphosphate  (cytoplasm)
   Genes: WP_000833982.1 or AYS04_RS02170

31. UDP-sugar hydrolase, EC 3.6.1.45
   H2O + UDP-2,3-bis(3-hydroxytetradecanoyl)glucosamine => 2 H+ + 2,3-Bis(3-hydroxytetradecanoyl)-beta-D-glucosaminyl 1-phosphate + UMP  (cytoplasm)

Subsystem: Lipopolysaccharide biosynthesis